One subsystem of AGORA2 Cutibacterium acnes HL110PA3, a genome-scale metabolic model of Cutibacterium acnes HL110PA3, version 2.01: 10 reactions and 13 genes.

1. Alanine dehydrogenase (EC 1.4.1.1)
   L-alanine + H2O + NAD+ <-> H+ + NADH + Ammonium + Pyruvate  (cytosol)
   Genes: HMPREF9577_RS05600 or WP_075260644.1

2. Alanine Racemase, EC 5.1.1.1
   L-alanine <-> D-alanine  (cytosol)
   Genes: 765079.3.227.peg

3. D-alanine--D-alanine ligase (EC 6.3.2.4)
   2 D-alanine + ATP -> ADP + D-Alanyl-D-alanine + H+ + phosphate  (cytosol)

4. N-Acetyl-L-Aspartate Amidohydrolase, EC 3.5.1.15
   N-acetyl-L-aspartate(2-) + H2O -> Acetate + L-aspartate  (cytosol)
   Genes: WP_002513724.1 or HMPREF9577_RS02270

5. Argininosuccinate Synthase, EC 6.3.4.5
   L-aspartate + ATP + L-citrulline -> AMP + N(omega)-(L-Arginino)succinate + H+ + Diphosphate  (cytosol)
   Genes: 765079.3.2395_23.peg

6. Argininosuccinate Lyase, EC 4.3.2.1
   N(omega)-(L-Arginino)succinate <-> L-arginine + Fumarate  (cytosol)
   Genes: 765079.3.1379_25.peg or 765079.3.53_26.peg

7. Asparagine Synthase (Glutamine-Hydrolysing), EC 6.3.5.4
   L-aspartate + ATP + L-glutamine + H2O -> AMP + L-asparagine + L-glutamate + H+ + Diphosphate  (cytosol)

8. L-Asparagine:hydroxylamine gamma-aspartyltransferase
   L-asparagine + H+ + Hydroxylamine <-> L-Aspartylhydroxamate + Ammonium  (cytosol)
   Genes: WP_032496544.1 or WP_002514986.1

9. L-Asparagine Amidohydrolase / Cyanoamino Acid Metabolism / Nitrogen Metabolism Ec:3.5.1.1 Ec:3.5.1.38
   L-asparagine + H2O -> L-aspartate + Ammonium  (cytosol)
   Genes: 765079.3.697_15.peg

10. L-aspartase, EC 4.3.1.1
   L-aspartate -> Fumarate + Ammonium  (cytosol)
   Genes: HMPREF9577_RS08820 or WP_075260636.1

Genes: HMPREF9577_RS05600, WP_075260644.1, 765079.3.227.peg, 765079.3.1379_25.peg, 765079.3.53_26.peg, 765079.3.2395_23.peg, HMPREF9577_RS08820, WP_075260636.1, WP_032496544.1, WP_002514986.1, WP_002513724.1, HMPREF9577_RS02270, 765079.3.697_15.peg

Subsystem: Alanine and aspartate metabolism